Flagellar assembly - Neisseria meningitidis WUE 2594 (serogroup A)
KEGG pathway nmw02040
Organism: Neisseria meningitidis WUE 2594 (serogroup A) (Prokaryotes > Bacteria > Betaproteobacteria > Neisseria)
Projected from a reference pathway through KEGG orthologs, so not all of it need apply to this organism.
Class: Cellular Processes > Cell motility

Genes:
NMAA_0617: putative amino acid ABC transporter binding lipoprotein [K02424]
rpoD (NMAA_1231): RNA polymerase sigma factor RpoD (Sigma-70) [K03086]
